Nucleotide sugar metabolism in Escherichia coli O104 H4 str Ec11 9941
Subsystem of AGORA2 Escherichia coli O104 H4 str Ec11 9941, a genome-scale metabolic model of Escherichia coli O104 H4 str Ec11 9941, version 2.01. It holds 6 reactions and 11 genes.

1. GTP:alpha-D-glucose-1-phosphate guanylyltransferase
   D-Glucose 1-phosphate + GTP + H+ → GDP-glucose + Diphosphate  (cytosol)
   Genes: WP_000011590.1 or AK817_RS20080

2. CDP-3,6-dideoxy-D-glucose 2-epimerase
   CDP-3,6-dideoxy-D-glucose ⇌ CDP-3,6-dideoxy-D-mannose  (cytosol)
   Genes: AK817_RS01340 or AK817_RS11125

3. ADP:glucose-1-phosphate adenylyltransferase
   ADP + D-Glucose 1-phosphate + H+ ⇌ ADP alpha-D-glucoside(2-) + phosphate  (cytosol)
   Genes: WP_001090348.1

4. Glucose-1-Phosphate Thymidylyltransferase, EC 2.7.7.24
   dTTP + D-Glucose 1-phosphate + H+ → dTDP-glucose(2-) + Diphosphate  (cytosol)
   Genes: AK817_RS11140 or AK817_RS17015

5. DTDPglucose 4, 6-Dehydratase, EC 4.2.1.46
   dTDP-glucose(2-) → dTDP-4-dehydro-6-deoxy-alpha-D-glucose(2-) + H2O  (cytosol)
   Genes: AK817_RS11135 or WP_001226604.1

6. ATP:D-ribose-5-phosphate 1-phosphotransferase
   ATP + alpha-D-Ribose 5-phosphate ⇌ ADP + H+ + D-Ribose 1,5-bisphosphate  (cytosol)
   Genes: WP_000068079.1 or AK817_RS22490

Genes: WP_000011590.1, AK817_RS20080, AK817_RS01340, AK817_RS11125, WP_001090348.1, AK817_RS11140, AK817_RS17015, WP_000068079.1, AK817_RS22490, AK817_RS11135, WP_001226604.1